Gut microbiome atlas model msp_1404: Fructose and mannose metabolism
Organism: Prevotella bivia (metagenomic species pangenome msp_1404)
9 reactions.
The model file names no subsystems; reactions are grouped by the subsystem or pathway that their identifiers have in BiGG, VMH, KEGG or MetaCyc, so a group may be only a fragment of its pathway.

1. D-Glucitol:NAD+ 2-oxidoreductase, EC 1.1.1.14, 1.1.1.15
   NAD + Sorbitol <=> NADH + H+ + D-Fructose  (cytosol)

2. D-Mannose 6-phosphate 1,6-phosphomutase, EC 5.4.2.8
   D-mannose-6-phosphate <=> D-Mannose1-phosphate  (cytosol)

3. GTP:alpha-D-mannose-1-phosphate guanylyltransferase, EC 2.7.7.13
   GTP + D-Mannose1-phosphate <=> PPi + GDP-mannose  (cytosol)

4. GDPmannose 4,6-hydro-lyase, EC 4.2.1.47
   GDP-mannose => H2O + GDP-4-dehydro-D-rhamnose  (cytosol)

5. GDP-L-fucose:NADP+ 4-oxidoreductase (3,5-epimerizing), EC 1.1.1.271
   NADPH + H+ + GDP-4-dehydro-D-rhamnose => NADP + GDP-L-fucose  (cytosol)

6. L-Rhamnose ketol-isomerase, EC 5.3.1.14
   L-Rhamnose <=> L-Rhamnulose  (cytosol)

7. ATP:L-rhamnulose 1-phosphotransferase, EC 2.7.1.5
   ATP + L-Rhamnulose <=> ADP + L-Rhamnulose 1-phosphate  (cytosol)

8. D-Fructose 1-phosphate D-glyceraldehyde-3-phosphate-lyase, EC 4.1.2.13
   D-fructose-1-phosphate => Glycerone-phosphate + D-Glyceraldehyde  (cytosol)

9. ATP:D-glyceraldehyde 3-phosphotransferase, EC 2.7.1.28
   ATP + D-Glyceraldehyde => ADP + Glyceraldehyde3-phosphate  (cytosol)